One subsystem of GCA_014131695.1 (dienerlab/2026_strain_course), a genome-scale metabolic model of an organism or community that the file does not name: 16 reactions and 9 genes.

reaction | equation | compartment | EC | gene rule | PMID
GTP 7,8-8,9-dihydrolase | H2O + GTP => 2 H+ + Formate + 7,8-Dihydroneopterin 3'-triphosphate | cytosol | 3.5.4.16 | CP036346_1_643 | -
formamidopyrimidine nucleoside triphosphate amidohydrolase | H2O + Formamidopyrimidine nucleoside triphosphate <=> H+ + Formate + 2,5-Diaminopyrimidine nucleoside triphosphate | cytosol | 3.5.4.16 | CP036346_1_643 | -
2,5-Diaminopyrimidine nucleoside triphosphate mutase | 2,5-Diaminopyrimidine nucleoside triphosphate <=> 2,5-Diamino-6-(5'-triphosphoryl-3',4'-trihydroxy-2'-oxopentyl)- amino-4-oxopyrimidine | cytosol | 3.5.4.16 | CP036346_1_643 | -
2-Amino-4-hydroxy-6-(erythro-1,2,3-trihydroxypropyl) dihydropteridine triphosphate hydrolase | 2,5-Diamino-6-(5'-triphosphoryl-3',4'-trihydroxy-2'-oxopentyl)- amino-4-oxopyrimidine => H2O + 7,8-Dihydroneopterin 3'-triphosphate | cytosol | 3.5.4.16 | CP036346_1_643 | -
GTP 8,9-hydrolase | H2O + GTP => H+ + Formamidopyrimidine nucleoside triphosphate | cytosol | 3.5.4.16 | CP036346_1_643 | -
10-Formyltetrahydrofolate:L-glutamate ligase (ADP-forming) | ATP + L-Glutamate + 10-Formyltetrahydrofolate => Phosphate + H+ + ADP + 10-Formyl-THF-L-glutamate | cytosol | 6.3.2.12 | CP036346_1_1939 or CP036346_1_2630 | -
thiamin monophosphate phosphohydrolase | H2O + Thiamine phosphate => Phosphate + Thiamin | cytosol | 3.1.3.100 | CP036346_1_785 | -
2-amino-4-hydroxy-6-hydroxymethyl-7,8-dihydropteridine:4-aminobenzoate 2-amino-4-hydroxydihydropteridine-6-methenyltransferase | ABEE + 6-hydroxymethyl dihydropterin => H2O + Dihydropteroate | cytosol | 2.5.1.15 | - | -
7,8-dihydropteroate:L-glutamate ligase (ADP-forming) | ATP + L-Glutamate + Dihydropteroate => Phosphate + H+ + ADP + Dihydrofolate | cytosol | 6.3.2.12 | CP036346_1_1939 or CP036346_1_2630 | -
5,6,7,8-Tetrahydrofolate:NAD+ oxidoreductase | NAD + Tetrahydrofolate <=> H+ + NADH + Dihydrofolate | cytosol | 1.5.1.3 | CP036346_1_148 or CP036346_1_2285 or CP036346_1_2438 or CP036346_1_3033 or CP036346_1_790 | -
5,6,7,8-Tetrahydrofolate:NADP+ oxidoreductase | NADP + Tetrahydrofolate <=> H+ + NADPH + Dihydrofolate | cytosol | 1.5.1.3 | CP036346_1_148 or CP036346_1_2285 or CP036346_1_2438 or CP036346_1_3033 or CP036346_1_790 | -
Dihydrofolate:NAD+ oxidoreductase | NAD + Dihydrofolate <=> H+ + NADH + Folate | cytosol | 1.5.1.3 | CP036346_1_148 or CP036346_1_2285 or CP036346_1_2438 or CP036346_1_3033 or CP036346_1_790 | -
Dihydrofolate:NADP+ oxidoreductase | H+ + NADPH + Folate => NADP + Dihydrofolate | cytosol | 1.5.1.3 | CP036346_1_148 or CP036346_1_2285 or CP036346_1_2438 or CP036346_1_3033 or CP036346_1_790 | -
5,6,7,8-tetrahydrofolate:NADP+ oxidoreductase | 2 H+ + 2 NADPH + Folate => 2 NADP + Tetrahydrofolate | cytosol | 1.5.1.3 | CP036346_1_148 or CP036346_1_2285 or CP036346_1_2438 or CP036346_1_3033 or CP036346_1_790 | -
5,6,7,8-Tetrahydrofolate:NAD+ oxidoreductase | 2 H+ + 2 NADH + Folate => 2 NAD + Tetrahydrofolate | cytosol | 1.5.1.3 | CP036346_1_148 or CP036346_1_2285 or CP036346_1_2438 or CP036346_1_3033 or CP036346_1_790 | -
2-amino-4-hydroxy-6-hydroxymethyl-7,8-dihydropteridine-diphosphate:4-aminobenzoate 2-amino-4-hydroxydihydropteridine-6-methenyltransferase | ABEE + 2-Amino-4-hydroxy-6-hydroxymethyl-7-8-dihydropteridinediphosphate => PPi + H+ + Dihydropteroate | cytosol | 2.5.1.15 | - | -

Genes: CP036346_1_643, CP036346_1_148, CP036346_1_2285, CP036346_1_2438, CP036346_1_3033, CP036346_1_790, CP036346_1_1939, CP036346_1_2630, CP036346_1_785

Subsystem: FOLATE-SYN-GS1